Exopolysaccharide biosynthesis - Dehalococcoides mccartyi CG1
KEGG pathway dmx00543
Organism: Dehalococcoides mccartyi CG1 (Prokaryotes > Bacteria > Chloroflexota > Dehalococcoides)
The steps and any description are KEGG's general ones. This genome's genes are matched to them by orthology.
Class: Metabolism > Glycan biosynthesis and metabolism

Extracellular polysaccharides or exopolysaccharides (EPS) are diverse macromolecules synthesized by microorganisms and secreted into the surrounding environment. Major parts of biofilms for bacterial communities are formed by exopolysaccharides, such as colonic acid, alginate, Psl polysaccharide, poly-N-acetyl-glucosamine and vibrio polysaccharide. Other examples of EPSs include amylovoran and stewartan in plant-pathogenic bacteria, as well as industrially used xanthan.

Genes
  X792_07955: serine O-acetyltransferase [K00640; EC 2.3.1.30]
